# Cobalamin transport and metabolism - Pseudomonas simiae PICF7
KEGG pathway pff04980
Organism: Pseudomonas simiae PICF7 (Prokaryotes > Bacteria > other Gammaproteobacteria > Pseudomonas)
Derived from the reference map by orthology, which does not show that the pathway is active here.
Only part of this genome's gene assignments is listed here.
Class: Organismal Systems > Digestive system

[Interactions and regulation (reference wiring, genes placed by orthology)]
* Key: -> activation, -| inhibition, => induced expression, =| repressed expression, --- binding, -+- dissociation, ..> indirect effect, -/- lost interaction, ... state change.
* PFLUOLIPICF714025 [MMAB] -> Cob(II)alamin (binding/association)

[Genes]
* metH (PFLUOLIPICF725080): B12-dependent methionine synthase [K00548; EC 2.1.1.13]
* PFLUOLIPICF714025: ATP--cobalamin adenosyltransferase [K00798; EC 2.5.1.17]
